Pathway: Carbon metabolism - Arthrobacter gengyunqii
KEGG pathway ageg01200
Organism: Arthrobacter gengyunqii (Prokaryotes > Bacteria > Actinomycetota > Arthrobacter)
Projected from a reference pathway through KEGG orthologs, so not all of it need apply to this organism.
Class: Pathway map

Carbon metabolism is the most basic aspect of life. This map presents an overall view of central carbon metabolism, where the number of carbons is shown for each compound denoted by a circle, excluding a cofactor (CoA, CoM, THF, or THMPT) that is replaced by an asterisk. The map contains carbon utilization pathways of glycolysis (map00010), pentose phosphate pathway (map00030), and citrate cycle (map00020), and six known carbon fixation pathways (map00710 and map00720) as well as some pathways of methane metabolism (map00680). The six carbon fixation pathways are: (1) reductive pentose phosphate cycle (Calvin cycle) in plants and cyanobacteria that perform oxygenic photosynthesis, (2) reductive citrate cycle in photosynthetic green sulfur bacteria and some chemolithoautotrophs, (3) 3-hydroxypropionate bi-cycle in photosynthetic green nonsulfur bacteria, two variants of 4-hydroxybutyrate pathways in Crenarchaeota called (4) hydroxypropionate-hydroxybutyrate cycle and (5) dicarboxylate-hydroxybutyrate cycle, and (6) reductive acetyl-CoA pathway in methanogenic bacteria.

## Pentose phosphate pathway (Pentose phosphate cycle) (module M00004, complete in this genome)
Step 1: beta-D-Glucose 6-phosphate => D-Glucono-1,5-lactone 6-phosphate. beta-D-Glucose 6-phosphate + NADP+ <=> D-Glucono-1,5-lactone 6-phosphate + NADPH + H+ (R02736, EC 1.1.1.363, 1.1.1.49). Catalysed by glucose-6-phosphate 1-dehydrogenase: zwf (MUG94_09070), MUG94_11160. Alternatively: beta-D-Glucose 6-phosphate + NAD+ <=> D-Glucono-1,5-lactone 6-phosphate + NADH + H+ (R10907, EC 1.1.1.363). Catalysed by glucose-6-phosphate 1-dehydrogenase: zwf, MUG94_11160.
Step 2: D-Glucono-1,5-lactone 6-phosphate => 6-Phospho-D-gluconate. D-Glucono-1,5-lactone 6-phosphate + H2O <=> 6-Phospho-D-gluconate (R02035, EC 3.1.1.31). Catalysed by 6-phosphogluconolactonase: pgl (MUG94_09080).
Step 3: 6-Phospho-D-gluconate => D-Ribulose 5-phosphate. 6-Phospho-D-gluconate + NADP+ <=> D-Ribulose 5-phosphate + CO2 + NADPH + H+ (R01528, EC 1.1.1.44). Catalysed by 6-phosphogluconate dehydrogenase: gnd (MUG94_00015), gndA (MUG94_10965). Alternatively: 6-Phospho-D-gluconate + NAD+ <=> D-Ribulose 5-phosphate + CO2 + NADH + H+ (R10221, EC 1.1.1.343). Catalysed by 6-phosphogluconate dehydrogenase: gnd, gndA.
Step 4: D-Ribulose 5-phosphate <=> D-Xylulose 5-phosphate (R01529, EC 5.1.3.1). Catalysed by ribulose-phosphate 3-epimerase: rpe (MUG94_07325).
Step 5: From the product of step 3: D-Ribulose 5-phosphate <=> D-Ribose 5-phosphate. D-Ribose 5-phosphate <=> D-Ribulose 5-phosphate (R01056, EC 5.3.1.6). Catalysed by ribose 5-phosphate isomerase B: MUG94_10780.
Step 6: D-Ribose 5-phosphate + D-Xylulose 5-phosphate <=> Sedoheptulose 7-phosphate + D-Glyceraldehyde 3-phosphate. Sedoheptulose 7-phosphate + D-Glyceraldehyde 3-phosphate <=> D-Ribose 5-phosphate + D-Xylulose 5-phosphate (R01641, EC 2.2.1.1). Catalysed by transketolase: tkt (MUG94_09055).
Step 7: Sedoheptulose 7-phosphate + D-Glyceraldehyde 3-phosphate <=> D-Erythrose 4-phosphate + D-Fructose 6-phosphate (R08575, EC 2.2.1.2). Catalysed by transaldolase: tal (MUG94_09060).
Step 8: D-Erythrose 4-phosphate + D-Xylulose 5-phosphate <=> D-Fructose 6-phosphate + D-Glyceraldehyde 3-phosphate. D-Fructose 6-phosphate + D-Glyceraldehyde 3-phosphate <=> D-Erythrose 4-phosphate + D-Xylulose 5-phosphate (R01067, EC 2.2.1.1). Catalysed by transketolase: tkt.
Step 9: D-Fructose 6-phosphate <=> alpha-D-Glucose 6-phosphate. alpha-D-Glucose 6-phosphate <=> D-Fructose 6-phosphate (R13199, EC 5.3.1.9). Catalysed by glucose-6-phosphate isomerase: MUG94_09065.
Step 10: alpha-D-Glucose 6-phosphate <=> beta-D-Glucose 6-phosphate (R02739, EC 5.3.1.9). Catalysed by glucose-6-phosphate isomerase: MUG94_09065.

## Glycolysis (Embden-Meyerhof pathway), glucose => pyruvate (module M00001, complete in this genome)
Step 1: alpha-D-Glucose => alpha-D-Glucose 6-phosphate. ATP + alpha-D-Glucose <=> ADP + alpha-D-Glucose 6-phosphate (R01786, EC 2.7.1.2). Catalysed by glucokinase: MUG94_01110, MUG94_02970, MUG94_06380. Alternatively: Polyphosphate + alpha-D-Glucose <=> Polyphosphate + alpha-D-Glucose 6-phosphate (R02189, EC 2.7.1.63). Catalysed by polyphosphate glucokinase: MUG94_06555.
Step 2: alpha-D-Glucose 6-phosphate <=> D-Fructose 6-phosphate. Reaction R13199 (MUG94_09065), as in step 9 of module M00004.
Step 3: D-Fructose 6-phosphate => D-Fructose 1,6-bisphosphate. ATP + D-Fructose 6-phosphate <=> ADP + D-Fructose 1,6-bisphosphate (R00756, EC 2.7.1.11). Catalysed by ATP-dependent phosphofructokinase / diphosphate-dependent phosphofructokinase: MUG94_13935.
Step 4: D-Fructose 1,6-bisphosphate <=> Glycerone phosphate + D-Glyceraldehyde 3-phosphate (R01068, EC 4.1.2.13). Catalysed by fructose-bisphosphate aldolase, class II: fbaA (MUG94_00820), MUG94_01065.
Step 5: Glycerone phosphate <=> D-Glyceraldehyde 3-phosphate. D-Glyceraldehyde 3-phosphate <=> Glycerone phosphate (R01015, EC 5.3.1.1). Catalysed by triosephosphate isomerase (TIM): tpiA (MUG94_09090).
Step 6: D-Glyceraldehyde 3-phosphate <=> 3-Phospho-D-glyceroyl phosphate. D-Glyceraldehyde 3-phosphate + Orthophosphate + NAD+ <=> 3-Phospho-D-glyceroyl phosphate + NADH + H+ (R01061, EC 1.2.1.12). Catalysed by glyceraldehyde 3-phosphate dehydrogenase (phosphorylating): gap (MUG94_02250), gap (MUG94_09100), MUG94_10915.
Step 7: 3-Phospho-D-glyceroyl phosphate <=> 3-Phospho-D-glycerate. ATP + 3-Phospho-D-glycerate <=> ADP + 3-Phospho-D-glyceroyl phosphate (R01512, EC 2.7.2.3). Catalysed by phosphoglycerate kinase: MUG94_09095.
Step 8: 3-Phospho-D-glycerate <=> 2-Phospho-D-glycerate. 2-Phospho-D-glycerate <=> 3-Phospho-D-glycerate (R01518, EC 5.4.2.11). Catalysed by 2,3-bisphosphoglycerate-dependent phosphoglycerate mutase: MUG94_02060.
Step 9: 2-Phospho-D-glycerate <=> Phosphoenolpyruvate. 2-Phospho-D-glycerate <=> Phosphoenolpyruvate + H2O (R00658, EC 4.2.1.11). Catalysed by enolase 1/2/3: eno (MUG94_04460).
Step 10: Phosphoenolpyruvate => Pyruvate. ATP + Pyruvate <=> ADP + Phosphoenolpyruvate (R00200, EC 2.7.1.40). Catalysed by pyruvate kinase: pyk (MUG94_07555).

## Citrate cycle (TCA cycle, Krebs cycle) (module M00009, complete in this genome)
Step 1: Acetyl-CoA + Oxaloacetate <=> Citrate. Citrate + CoA <=> Acetyl-CoA + H2O + Oxaloacetate (R00351, EC 2.3.3.1, 2.3.3.5). Catalysed by citrate synthase: MUG94_01470, MUG94_13105; 2-methylcitrate synthase: MUG94_06210.
Step 2: Citrate => Isocitrate. Citrate <=> cis-Aconitate + H2O (R01325, EC 4.2.1.3). Catalysed by aconitate hydratase A / 2-methylisocitrate dehydratase: MUG94_06930. Then: Isocitrate <=> cis-Aconitate + H2O (R01900, EC 4.2.1.3). Catalysed by aconitate hydratase A / 2-methylisocitrate dehydratase: MUG94_06930. Alternatively: Citrate <=> Isocitrate (R01324, EC 4.2.1.3). Catalysed by aconitate hydratase A / 2-methylisocitrate dehydratase: MUG94_06930.
Step 3: Isocitrate => 2-Oxoglutarate. Isocitrate + NADP+ <=> Oxalosuccinate + NADPH + H+ (R01899, EC 1.1.1.42). Catalysed by isocitrate dehydrogenase: MUG94_04260. Then: Oxalosuccinate <=> 2-Oxoglutarate + CO2 (R00268, EC 1.1.1.42). Catalysed by isocitrate dehydrogenase: MUG94_04260. Alternatively: Isocitrate + NADP+ <=> 2-Oxoglutarate + CO2 + NADPH + H+ (R00267, EC 1.1.1.42). Catalysed by isocitrate dehydrogenase: MUG94_04260.
Step 4: 2-Oxoglutarate + Enzyme N6-(lipoyl)lysine => [Dihydrolipoyllysine-residue succinyltransferase] S-succinyldihydrolipoyllysine. 2-Oxoglutarate + Thiamin diphosphate <=> 3-Carboxy-1-hydroxypropyl-ThPP + CO2 (R00621, EC 1.2.4.2). Catalysed by multifunctional 2-oxoglutarate metabolism enzyme: MUG94_12345. Then: 3-Carboxy-1-hydroxypropyl-ThPP + Enzyme N6-(lipoyl)lysine <=> [Dihydrolipoyllysine-residue succinyltransferase] S-succinyldihydrolipoyllysine + Thiamin diphosphate (R03316, EC 1.2.4.2). Catalysed by multifunctional 2-oxoglutarate metabolism enzyme: MUG94_12345. Alternatively: 2-Oxoglutarate + Enzyme N6-(lipoyl)lysine <=> [Dihydrolipoyllysine-residue succinyltransferase] S-succinyldihydrolipoyllysine + CO2 (R01700, EC 1.2.4.2). Catalysed by multifunctional 2-oxoglutarate metabolism enzyme: MUG94_12345.
Step 5: [Dihydrolipoyllysine-residue succinyltransferase] S-succinyldihydrolipoyllysine => Succinyl-CoA + Enzyme N6-(dihydrolipoyl)lysine. Succinyl-CoA + Enzyme N6-(dihydrolipoyl)lysine <=> CoA + [Dihydrolipoyllysine-residue succinyltransferase] S-succinyldihydrolipoyllysine (R02570, EC 2.3.1.61). Catalysed by multifunctional 2-oxoglutarate metabolism enzyme: MUG94_12345.
Step 6: Enzyme N6-(dihydrolipoyl)lysine => Enzyme N6-(lipoyl)lysine. Enzyme N6-(dihydrolipoyl)lysine + NAD+ <=> Enzyme N6-(lipoyl)lysine + NADH + H+ (R07618, EC 1.8.1.4). Catalysed by dihydrolipoyl dehydrogenase: lpdA (MUG94_06710), lpdA (MUG94_09365).
Step 7: Succinyl-CoA <=> Succinate. ATP + Succinate + CoA <=> ADP + Orthophosphate + Succinyl-CoA (R00405, EC 6.2.1.5). Catalysed by succinyl-CoA synthetase alpha subunit: sucD (MUG94_02605); succinyl-CoA synthetase beta subunit: sucC (MUG94_02600). Alternatively: Succinyl-CoA + Acetate <=> Acetyl-CoA + Succinate (R10343, EC 2.8.3.18). Catalysed by succinyl-CoA:acetate CoA-transferase: MUG94_02335.
Step 8: Succinate <=> Fumarate. Quinone + Succinate <=> Hydroquinone + Fumarate (R02164, EC 1.3.5.1). Catalysed by succinate dehydrogenase flavoprotein subunit: sdhA (MUG94_04390); succinate dehydrogenase iron-sulfur subunit: MUG94_04385; succinate dehydrogenase cytochrome b subunit: sdhC (MUG94_04400); succinate dehydrogenase membrane anchor subunit: MUG94_04395.
Step 9: Fumarate <=> (S)-Malate. (S)-Malate <=> Fumarate + H2O (R01082, EC 4.2.1.2). Catalysed by fumarate hydratase, class II: MUG94_04640.
Step 10: (S)-Malate => Oxaloacetate. (S)-Malate + Quinone <=> Oxaloacetate + Hydroquinone (R00361, EC 1.1.5.4). Catalysed by malate dehydrogenase (quinone): MUG94_11795.

## Methylcitrate cycle (module M00982, complete in this genome)
Step 1: Oxaloacetate + Propanoyl-CoA <=> 2-Methylcitrate. 2-Methylcitrate + CoA <=> Propanoyl-CoA + Oxaloacetate + H2O (R00931, EC 2.3.3.5). Catalysed by 2-methylcitrate synthase: MUG94_06210.
Step 2: 2-Methylcitrate => 2-Methyl-trans-aconitate. Reaction R11263. No gene is listed for this step.
Step 3: 2-Methyl-trans-aconitate => (Z)-But-2-ene-1,2,3-tricarboxylate. Reaction R11264. No gene is listed for this step.
* Alternative to steps 2-3: 2-Methylcitrate => (Z)-But-2-ene-1,2,3-tricarboxylate. 2-Methylcitrate <=> (Z)-But-2-ene-1,2,3-tricarboxylate + H2O (R04424, EC 4.2.1.79). Catalysed by 2-methylcitrate dehydratase: MUG94_06220.
Step 4: (Z)-But-2-ene-1,2,3-tricarboxylate <=> (2S,3R)-3-Hydroxybutane-1,2,3-tricarboxylate. (2S,3R)-3-Hydroxybutane-1,2,3-tricarboxylate <=> (Z)-But-2-ene-1,2,3-tricarboxylate + H2O (R04425, EC 4.2.1.99). Catalysed by aconitate hydratase A / 2-methylisocitrate dehydratase: MUG94_06930.
Step 5: (2S,3R)-3-Hydroxybutane-1,2,3-tricarboxylate <=> Succinate. (2S,3R)-3-Hydroxybutane-1,2,3-tricarboxylate <=> Pyruvate + Succinate (R00409, EC 4.1.3.30). Catalysed by isocitrate/methylisocitrate lyase: aceA (MUG94_01420); methylisocitrate lyase: prpB (MUG94_06215).
Step 6: Succinate <=> Fumarate. Reaction R02164 (sdhA, MUG94_04385, sdhC, MUG94_04395), as in step 8 of module M00009.
Step 7: Fumarate <=> (S)-Malate. Reaction R01082 (MUG94_04640), as in step 9 of module M00009.
Step 8: (S)-Malate => Oxaloacetate. Reaction R00361 (MUG94_11795), as in step 10 of module M00009.

## Glycine cleavage system (module M00621, complete in this genome)
Step 1: Glycine + Lipoylprotein <=> [Protein]-S8-aminomethyldihydrolipoyllysine + CO2 (R03425, EC 1.4.4.2). Catalysed by glycine cleavage system P protein (glycine dehydrogenase): gcvP (MUG94_16375).
Step 2: [Protein]-S8-aminomethyldihydrolipoyllysine + Tetrahydrofolate <=> Dihydrolipoylprotein + 5,10-Methylenetetrahydrofolate + Ammonia (R04125, EC 2.1.2.10). Catalysed by glycine cleavage system T protein (aminomethyltransferase): gcvT (MUG94_16370).
Step 3: Dihydrolipoylprotein => Lipoylprotein. Dihydrolipoylprotein + NAD+ <=> Lipoylprotein + NADH + H+ (R03815, EC 1.8.1.4). Catalysed by dihydrolipoyl dehydrogenase: lpdA.
Step 4: From the substrate of step 2: Glycine + Tetrahydrofolate => Ammonia + 5,10-Methylenetetrahydrofolate. Glycine + Tetrahydrofolate + NAD+ <=> 5,10-Methylenetetrahydrofolate + Ammonia + CO2 + NADH + H+ (R01221, EC 1.4.1.27). Catalysed by glycine cleavage system P protein (glycine dehydrogenase): gcvP; dihydrolipoyl dehydrogenase: lpdA; glycine cleavage system T protein (aminomethyltransferase): gcvT; glycine cleavage system H protein: gcvH (MUG94_16365).

## Serine biosynthesis, glycerate-3P => serine (module M00020, complete in this genome)
Step 1: 3-Phospho-D-glycerate => 3-Phosphonooxypyruvate. 3-Phospho-D-glycerate + NAD+ <=> 3-Phosphonooxypyruvate + NADH + H+ (R01513, EC 1.1.1.95). Catalysed by D-3-phosphoglycerate dehydrogenase / 2-oxoglutarate reductase: serA (MUG94_11635).
Step 2: 3-Phosphonooxypyruvate => O-Phospho-L-serine. O-Phospho-L-serine + 2-Oxoglutarate <=> 3-Phosphonooxypyruvate + L-Glutamate (R04173, EC 2.6.1.52). Catalysed by phosphoserine aminotransferase: serC (MUG94_02510).
Step 3: O-Phospho-L-serine => L-Serine. O-Phospho-L-serine + H2O <=> L-Serine + Orthophosphate (R00582, EC 3.1.3.3). Catalysed by phosphoserine phosphatase: serB (MUG94_08930).

## Phosphate acetyltransferase-acetate kinase pathway, acetyl-CoA => acetate (module M00579, complete in this genome)
Step 1: Acetyl-CoA <=> Acetyl phosphate. Acetyl-CoA + Orthophosphate <=> CoA + Acetyl phosphate (R00230, EC 2.3.1.8). Catalysed by phosphate acetyltransferase: pta (MUG94_00695).
Step 2: Acetyl phosphate <=> Acetate. ATP + Acetate <=> ADP + Acetyl phosphate (R00315, EC 2.7.2.1). Catalysed by acetate kinase: MUG94_00690.

## Reductive pentose phosphate cycle (Calvin cycle) (module M00165, partly present)
Step 1: CO2 + D-Ribulose 1,5-bisphosphate => 3-Phospho-D-glycerate. Reaction R00024. No gene is listed for this step.
Step 2: 3-Phospho-D-glycerate <=> 3-Phospho-D-glyceroyl phosphate. Reaction R01512 (MUG94_09095), as in step 7 of module M00001.
Step 3: 3-Phospho-D-glyceroyl phosphate <=> D-Glyceraldehyde 3-phosphate. Reaction R01061 (gap, MUG94_10915), as in step 6 of module M00001.
Step 4: D-Glyceraldehyde 3-phosphate <=> Glycerone phosphate. Reaction R01015 (tpiA), as in step 5 of module M00001.
Step 5: D-Glyceraldehyde 3-phosphate + Glycerone phosphate <=> D-Fructose 1,6-bisphosphate. Reaction R01068 (fbaA, MUG94_01065), as in step 4 of module M00001.
Step 6: D-Fructose 1,6-bisphosphate => D-Fructose 6-phosphate. D-Fructose 1,6-bisphosphate + H2O <=> D-Fructose 6-phosphate + Orthophosphate (R00762, EC 3.1.3.11). Catalysed by fructose-1,6-bisphosphatase II: glpX (MUG94_04655).
Step 7: D-Fructose 6-phosphate + D-Glyceraldehyde 3-phosphate <=> D-Erythrose 4-phosphate + D-Xylulose 5-phosphate. Reaction R01067 (tkt), as in step 8 of module M00004.
Step 8: D-Erythrose 4-phosphate + Glycerone phosphate => Sedoheptulose 1,7-bisphosphate. Sedoheptulose 1,7-bisphosphate <=> Glycerone phosphate + D-Erythrose 4-phosphate (R01829, EC 4.1.2.13). Catalysed by fructose-bisphosphate aldolase, class II: fbaA, MUG94_01065.
Step 9: From the product of step 7: D-Erythrose 4-phosphate + D-Fructose 6-phosphate <=> Sedoheptulose 7-phosphate + D-Glyceraldehyde 3-phosphate. Reaction R08575 (tal), as in step 7 of module M00004.
Step 10: From the product of step 8: Sedoheptulose 1,7-bisphosphate => Sedoheptulose 7-phosphate. Reaction R01845. No gene is listed for this step.
Step 11: Sedoheptulose 7-phosphate + D-Glyceraldehyde 3-phosphate <=> D-Ribose 5-phosphate + D-Xylulose 5-phosphate. Reaction R01641 (tkt), as in step 6 of module M00004.
Step 12: D-Ribose 5-phosphate <=> D-Ribulose 5-phosphate. Reaction R01056 (MUG94_10780), as in step 5 of module M00004.
Step 13: From the product of step 11: D-Xylulose 5-phosphate <=> D-Ribulose 5-phosphate. Reaction R01529 (rpe), as in step 4 of module M00004.
Step 14: D-Ribulose 5-phosphate => D-Ribulose 1,5-bisphosphate. Reaction R01523. No gene is listed for this step.

## Glyoxylate cycle (module M00012, partly present)
Step 1: Acetyl-CoA + Oxaloacetate <=> Citrate. Reaction R00351 (MUG94_01470, MUG94_13105, MUG94_06210), as in step 1 of module M00009.
Step 2: Citrate => cis-Aconitate. Reaction R01325 (MUG94_06930), as in step 2 of module M00009.
Step 3: cis-Aconitate => Isocitrate. Reaction R01900 (MUG94_06930), as in step 2 of module M00009.
Step 4: Isocitrate => Glyoxylate. Isocitrate <=> Succinate + Glyoxylate (R00479, EC 4.1.3.1). Catalysed by isocitrate/methylisocitrate lyase: aceA.
Step 5: Acetyl-CoA + Glyoxylate <=> (S)-Malate. (S)-Malate + CoA <=> Acetyl-CoA + H2O + Glyoxylate (R00472, EC 2.3.3.9). Catalysed by malate synthase: aceB (MUG94_01415), aceB (MUG94_16445).
Step 6: (S)-Malate <=> Oxaloacetate. Reaction R00342. No gene is listed for this step.

## Further reactions
* Acetyl-CoA => Malonyl-CoA. ATP + Acetyl-CoA + HCO3- <=> ADP + Orthophosphate + Malonyl-CoA (R00742, EC 6.4.1.2). Catalysed by acetyl-CoA/propionyl-CoA/long-chain acyl-CoA carboxylase, biotin carboxylase, biotin carboxyl carrier protein: MUG94_03050, MUG94_05095.
* Propanoyl-CoA => (S)-Methylmalonyl-CoA. ATP + Propanoyl-CoA + HCO3- <=> ADP + Orthophosphate + (S)-Methylmalonyl-CoA (R01859, EC 6.4.1.3). Catalysed by acetyl-CoA/propionyl-CoA/long-chain acyl-CoA carboxylase, biotin carboxylase, biotin carboxyl carrier protein: MUG94_03050, MUG94_05095; propionyl-CoA/long-chain acyl-CoA carboxylase carboxyl transferase subunit: MUG94_05125.
* Acetoacetyl-CoA <=> Acetyl-CoA. 2 Acetyl-CoA <=> CoA + Acetoacetyl-CoA (R00238, EC 2.3.1.16, 2.3.1.9). Catalysed by acetyl-CoA C-acetyltransferase: MUG94_07115, MUG94_08845, MUG94_13860, MUG94_15555.
* Pyruvate => Oxaloacetate. ATP + Pyruvate + HCO3- <=> ADP + Orthophosphate + Oxaloacetate (R00344, EC 6.4.1.1). Catalysed by pyruvate carboxylase: MUG94_06365.
* Hydrogen peroxide => Oxygen. 2 Hydrogen peroxide <=> Oxygen + 2 H2O (R00009, EC 1.11.1.6). Catalysed by catalase: MUG94_04140, MUG94_14200, MUG94_16475.
* Glycine => L-Serine. 5,10-Methylenetetrahydrofolate + Glycine + H2O <=> Tetrahydrofolate + L-Serine (R00945, EC 2.1.2.1). Catalysed by glycine hydroxymethyltransferase: MUG94_04320, MUG94_16360.
* (S)-Malate <=> Pyruvate. (S)-Malate + NAD+ <=> Pyruvate + CO2 + NADH + H+ (R00214, EC 1.1.1.38). Catalysed by malate dehydrogenase (oxaloacetate-decarboxylating): MUG94_05445.
* Acetate => Acetyl-CoA. ATP + Acetate + CoA <=> AMP + Diphosphate + Acetyl-CoA (R00235, EC 6.2.1.1). Catalysed by acetyl-CoA synthetase: acs (MUG94_00900), MUG94_09420, acs (MUG94_15005).
* Formate + Tetrahydrofolate => 10-Formyltetrahydrofolate. Tetrahydrofolate + Formate + ATP <=> ADP + Orthophosphate + 10-Formyltetrahydrofolate (R00943, EC 6.3.4.3). Catalysed by formate--tetrahydrofolate ligase: MUG94_17050.
* 10-Formyltetrahydrofolate => 5,10-Methenyltetrahydrofolate. 5,10-Methenyltetrahydrofolate + H2O <=> 10-Formyltetrahydrofolate + H+ (R01655, EC 3.5.4.9). Catalysed by methylenetetrahydrofolate dehydrogenase (NADP+) / methenyltetrahydrofolate cyclohydrolase: MUG94_04325.
* 5,10-Methenyltetrahydrofolate => 5,10-Methylenetetrahydrofolate. 5,10-Methylenetetrahydrofolate + NADP+ <=> 5,10-Methenyltetrahydrofolate + NADPH (R01220, EC 1.5.1.5). Catalysed by methylenetetrahydrofolate dehydrogenase (NADP+) / methenyltetrahydrofolate cyclohydrolase: MUG94_04325.
* 5,10-Methylenetetrahydrofolate => 5-Methyltetrahydrofolate. 5-Methyltetrahydrofolate + NAD+ <=> 5,10-Methylenetetrahydrofolate + NADH + H+ (R07168, EC 1.5.1.54). Catalysed by methylenetetrahydrofolate reductase (NADH): MUG94_03620, MUG94_03695.
* Propanoyl-CoA => Propenoyl-CoA. Propanoyl-CoA + Oxygen <=> Propenoyl-CoA + Hydrogen peroxide (R12356, EC 1.3.3.6). Catalysed by acyl-CoA oxidase: MUG94_08855.
* 3-Oxopropanoate => Acetyl-CoA. 3-Oxopropanoate + CoA + NAD+ <=> Acetyl-CoA + CO2 + NADH + H+ (R00705, EC 1.2.1.18, 1.2.1.27). Catalysed by malonate-semialdehyde dehydrogenase (acetylating) / methylmalonate-semialdehyde dehydrogenase: MUG94_03885.
* 3-Oxopropanoate => Acetyl-CoA. 3-Oxopropanoate + CoA + NADP+ <=> Acetyl-CoA + CO2 + NADPH + H+ (R00706, EC 1.2.1.18). Catalysed by malonate-semialdehyde dehydrogenase (acetylating) / methylmalonate-semialdehyde dehydrogenase: MUG94_03885.
* 2-Dehydro-3-deoxy-6-phospho-D-gluconate <=> D-Glyceraldehyde 3-phosphate + Pyruvate (R05605, EC 4.1.2.14). Catalysed by 2-dehydro-3-deoxyphosphogluconate aldolase / (4S)-4-hydroxy-2-oxoglutarate aldolase: MUG94_02320.
* L-Serine => O-Acetyl-L-serine. L-Serine + Acetyl-CoA <=> O-Acetyl-L-serine + CoA (R00586, EC 2.3.1.30). Catalysed by serine O-acetyltransferase: cysE (MUG94_10960).
* D-Ribose 5-phosphate <=> 5-Phospho-alpha-D-ribose 1-diphosphate. ATP + D-Ribose 5-phosphate <=> AMP + 5-Phospho-alpha-D-ribose 1-diphosphate (R01049, EC 2.7.6.1). Catalysed by ribose-phosphate pyrophosphokinase: MUG94_04845.
* Pyruvate => Acetyl-CoA. Pyruvate + CoA + NAD+ <=> Acetyl-CoA + CO2 + NADH + H+ (R00209, EC 1.2.1.104). Catalysed by pyruvate dehydrogenase E1 component: aceE (MUG94_10995); dihydrolipoyl dehydrogenase: lpdA; pyruvate dehydrogenase E2 component (dihydrolipoyllysine-residue acetyltransferase): sucB (MUG94_06705).
* Butanoyl-CoA => Crotonoyl-CoA. Butanoyl-CoA + FAD <=> FADH2 + Crotonoyl-CoA (R01175, EC 1.3.3.6). Catalysed by acyl-CoA oxidase: MUG94_08855.
* (S)-3-Hydroxybutanoyl-CoA <=> Acetoacetyl-CoA. (S)-3-Hydroxybutanoyl-CoA + NADP+ <=> Acetoacetyl-CoA + NADPH + H+ (R01976, EC 1.1.1.157). Catalysed by 3-hydroxybutyryl-CoA dehydrogenase: MUG94_14685.
* 2-Oxoglutarate => Succinyl-CoA. 2-Oxoglutarate + CoA + NAD+ <=> Succinyl-CoA + CO2 + NADH + H+ (R08549, EC 1.2.1.105). Catalysed by dihydrolipoyl dehydrogenase: lpdA; multifunctional 2-oxoglutarate metabolism enzyme: MUG94_12345.
* alpha-D-Glucose 6-phosphate <=> beta-D-Fructose 6-phosphate (R02740, EC 5.3.1.9). Catalysed by glucose-6-phosphate isomerase: MUG94_09065.
* L-Serine => Ammonia + Pyruvate. L-Serine <=> Pyruvate + Ammonia (R00220, EC 4.3.1.17, 4.3.1.19). Catalysed by L-serine dehydratase: MUG94_16355; threonine dehydratase: ilvA (MUG94_04570).
* D-Gluconic acid => 6-Phospho-D-gluconate. ATP + D-Gluconic acid <=> ADP + 6-Phospho-D-gluconate (R01737, EC 2.7.1.12). Catalysed by gluconokinase: MUG94_00170.
* Formaldehyde => Formate. Formaldehyde + NAD+ + H2O <=> Formate + NADH + H+ (R00604, EC 1.2.1.46). Catalysed by glutathione-independent formaldehyde dehydrogenase: fdhA (MUG94_14115).
* D-Glucono-1,5-lactone => D-Gluconic acid. D-Glucono-1,5-lactone + H2O <=> D-Gluconic acid (R01519, EC 3.1.1.17). Catalysed by gluconolactonase: MUG94_16005.

## Modules complete in this genome
* Serine biosynthesis, glycerate-3P => serine (M00020)
* Cysteine biosynthesis, serine => cysteine (M00021)
* Citrate cycle, first carbon oxidation, oxaloacetate => 2-oxoglutarate (M00010)
* Citrate cycle, second carbon oxidation, 2-oxoglutarate => oxaloacetate (M00011)
* Glycolysis, core module involving three-carbon compounds (M00002)
* Pentose phosphate pathway (Pentose phosphate cycle) (M00004)
* PRPP biosynthesis, ribose-5P => PRPP (M00005)
* Pentose phosphate pathway, oxidative phase, glucose-6P => ribulose-5P (M00006)
* Glycolysis (Embden-Meyerhof pathway), glucose => pyruvate (M00001)
* Pentose phosphate pathway, non-oxidative phase, fructose-6P => ribose-5P (M00007)
* Citrate cycle (TCA cycle, Krebs cycle) (M00009)
* Glycine cleavage system (M00621)
* Phosphate acetyltransferase-acetate kinase pathway, acetyl-CoA => acetate (M00579)
* Pyruvate oxidation, pyruvate => acetyl-CoA (M00307)
* Methylcitrate cycle (M00982)
